# Cardiolipin Biosynthesis CL(14:1(9Z)/16:0/18:2(9Z,12Z)/20:4(5Z,8Z,11Z,14Z)) (SMP0097268, PW098291)

Organism: Drosophila melanogaster
Category: Metabolic

## Description
Cardiolipin (CL) is an important component of the inner mitochondrial membrane where it constitutes about 20% of the total lipid composition. It is essential for the optimal function of numerous enzymes that are involved in mitochondrial energy metabolism (Wikipedia). Cardiolipin biosynthesis occurs mainly in the mitochondria, but there also exists an alternative synthesis route for CDP-diacylglycerol that takes place in the endoplasmic reticulum. This second route may supplement this pathway. All membrane-localized enzymes are coloured dark green in the image. First, dihydroxyacetone phosphate (or glycerone phosphate) from glycolysis is used by the cytosolic enzyme glycerol-3-phosphate dehydrogenase [NAD(+)] to synthesize sn-glycerol 3-phosphate. Second, the mitochondrial outer membrane enzyme glycerol-3-phosphate acyltransferase esterifies an acyl-group to the sn-1 position of sn-glycerol 3-phosphate to form 1-acyl-sn-glycerol 3-phosphate (lysophosphatidic acid or LPA). Third, the enzyme 1-acyl-sn-glycerol-3-phosphate acyltransferase converts LPA into phosphatidic acid (PA or 1,2-diacyl-sn-glycerol 3-phosphate) by esterifying an acyl-group to the sn-2 position of the glycerol backbone. PA is then transferred to the inner mitochondrial membrane to continue cardiolipin synthesis. Fourth, magnesium-dependent phosphatidate cytidylyltransferase catalyzes the conversion of PA into CDP-diacylglycerol. Fifth, CDP-diacylglycerol--glycerol-3-phosphate 3-phosphatidyltransferase synthesizes phosphatidylglycerophosphate (PGP). Sixth, phosphatidylglycerophosphatase and protein-tyrosine phosphatase dephosphorylates PGP to form phosphatidylglycerol (PG). Last, cardiolipin synthase catalyzes the synthesis of cardiolipin by transferring a phosphatidyl group from a second CDP-diacylglycerol to PG. It requires a divalent metal cation cofactor.

## Reactions and transport
1. NADH + Dihydroxyacetone phosphate + Hydrogen Ion => NAD + Glycerol 3-phosphate; enzyme: Glycerol-3-phosphate dehydrogenase [NAD(+)], cytoplasmic (Gpdh)
2. Myristoleoyl-CoA + Glycerol 3-phosphate => Coenzyme A + LPA(14:1(9Z)/0:0); enzyme: BcDNA.GH07066 (mino)
3. Palmityl-CoA + LPA(14:1(9Z)/0:0) => Coenzyme A + PA(14:1(9Z)/16:0); enzyme: 1-acyl-sn-glycerol-3-phosphate acyltransferase (Agpat1)
4. Transport: PA(14:1(9Z)/16:0) [Mitochondrial Outer Membrane] => PA(14:1(9Z)/16:0) [Mitochondrial Inner Membrane]
5. Cytidine triphosphate + PA(14:1(9Z)/16:0) => Pyrophosphate + CDP-DG(14:1(9Z)/16:0); enzyme: Phosphatidate cytidylyltransferase (CdsA-RA); EC 2.7.7.41
6. CDP-DG(14:1(9Z)/16:0) + Glycerol 3-phosphate => Cytidine monophosphate + PGP(14:1(9Z)/16:0); enzyme: CDP-diacylglycerol--glycerol-3-phosphate 3-phosphatidyltransferase (PL D); EC 2.7.8.5
7. Water + PGP(14:1(9Z)/16:0) => PG(14:1(9Z)/16:0) + Phosphate; enzyme: Phosphatidylglycerophosphatase and protein-tyrosine phosphatase 1 (PTPMT1)
8. CDP-DG(18:2(9Z,12Z)/20:4(5Z,8Z,11Z,14Z)) + PG(14:1(9Z)/16:0) => Cytidine monophosphate + CL(14:1(9Z)/16:0/18:2(9Z,12Z)/20:4(5Z,8Z,11Z,14Z)); enzyme: Probable cardiolipin synthase (CMP-forming) (CLS)

## Linked pathways
Glycolysis via Dihydroxyacetone phosphate

## Proteins
Phosphatidate cytidylyltransferase (CdsA-RA, B6IDT4); BcDNA.GH07066 (mino, Q9Y137); 1-acyl-sn-glycerol-3-phosphate acyltransferase (Agpat1, Q9VYJ4); Glycerol-3-phosphate dehydrogenase [NAD(+)], cytoplasmic (Gpdh, Q9VML0); CDP-diacylglycerol--glycerol-3-phosphate 3-phosphatidyltransferase (PL D, Q9VE36); Phosphatidylglycerophosphatase and protein-tyrosine phosphatase 1 (PTPMT1, Q9VCI6); Probable cardiolipin synthase (CMP-forming) (CLS, Q9VBN4)

## Metabolites
CDP-DG(14:1(9Z)/16:0); CDP-DG(18:2(9Z,12Z)/20:4(5Z,8Z,11Z,14Z)); CL(14:1(9Z)/16:0/18:2(9Z,12Z)/20:4(5Z,8Z,11Z,14Z)); Coenzyme A; Cytidine monophosphate; Cytidine triphosphate; Dihydroxyacetone phosphate; Glycerol 3-phosphate; Hydrogen Ion; LPA(14:1(9Z)/0:0); Myristoleoyl-CoA; NAD; NADH; PA(14:1(9Z)/16:0); PG(14:1(9Z)/16:0); PGP(14:1(9Z)/16:0); Palmityl-CoA; Phosphate; Pyrophosphate; Water